One subsystem of AGORA 1.03 Sutterella wadsworthensis 3_1_45B, a genome-scale metabolic model of Sutterella wadsworthensis 3_1_45B: 10 reactions and 5 genes.

- 3-Ureidoisobutyrate + H2O + 2 H+ -> D-3-Amino-isobutanoate + CO2 + Ammonium in the cytosol. Beta-Ureidopropionase (D-3-Amino-Isobutanoate Forming), encoded by 742821.3.peg.2176.
- cytosine + H2O + H+ -> Ammonium + uracil in the cytosol. Cytosine Deaminase (EC 3.5.4.1), encoded by 742821.3.peg.634.
- dUTP + H2O -> dUMP + H+ + Diphosphate in the cytosol. DUTP Diphosphatase (EC 3.6.1.-, 3.6.1.23, 3.6.1.9), encoded by 742821.3.peg.1627.
- dUMP + H2O -> Deoxyuridine + phosphate in the cytosol. 5-Nucleotidase (dUMP) (EC 3.1.3.5, 3.1.3.89), encoded by 742821.3.peg.1156 or 742821.3.peg.281.
- 5-Methylcytosine + H2O + H+ -> Ammonium + Thymine in the cytosol. 5-Methylcytosine aminohydrolase, encoded by 742821.3.peg.634.
- H2O + UMP -> phosphate + Uridine in the cytosol. 5-Nucleotidase (UMP) (EC 3.1.3.5), encoded by 742821.3.peg.281.
- dCMP + H2O -> Deoxycytidine + phosphate in the cytosol. 5-Nucleotidase (dCMP) (EC 3.1.3.5, 3.1.3.89), encoded by 742821.3.peg.281.
- CMP + H2O -> Cytidine + phosphate in the cytosol. 5-Nucleotidase (CMP) (EC 3.1.3.5, 3.1.3.91), encoded by 742821.3.peg.281.
- dTMP + H2O -> phosphate + Thymidine in the cytosol. 5-Nucleotidase (dTMP) (EC 3.1.3.35, 3.1.3.5, 3.1.3.89), encoded by 742821.3.peg.281.
- N-carbamoyl-beta-alaninate + H2O + 2 H+ -> beta-alanine + CO2 + Ammonium in the cytosol. B-Ureidopropionase (EC 3.5.1.6), encoded by 742821.3.peg.2176.

Subsystem: Pyrimidine catabolism